Pathway: D-Amino acid metabolism - Burkholderia pseudomallei MSHR305
KEGG pathway bpse00470
Organism: Burkholderia pseudomallei MSHR305 (Prokaryotes > Bacteria > Betaproteobacteria > Burkholderia)
Projected from a reference pathway through KEGG orthologs, so not all of it need apply to this organism.
Class: Metabolism > Metabolism of other amino acids

## Hydroxyproline degradation, trans-4-hydroxy-L-proline => 2-oxoglutarate (module M00948, complete in this genome)
Step 1: Hydroxyproline <=> cis-4-Hydroxy-D-proline (R03296, EC 5.1.1.8). Catalysed by 4-hydroxyproline epimerase: BDL_3564.
Step 2: cis-4-Hydroxy-D-proline => 1-Pyrroline-4-hydroxy-2-carboxylate. cis-4-Hydroxy-D-proline + Acceptor <=> 1-Pyrroline-4-hydroxy-2-carboxylate + Reduced acceptor (R11428, EC 1.5.99.-). Catalysed by D-hydroxyproline dehydrogenase subunit beta: BDL_3565; D-hydroxyproline dehydrogenase subunit alpha: BDL_3567; D-hydroxyproline dehydrogenase subunit gamma: BDL_3566.
Step 3: 1-Pyrroline-4-hydroxy-2-carboxylate => 2,5-Dioxopentanoate. 1-Pyrroline-4-hydroxy-2-carboxylate + H2O <=> 2,5-Dioxopentanoate + Ammonia (R02280, EC 3.5.4.22). Catalysed by 1-pyrroline-4-hydroxy-2-carboxylate deaminase: BDL_3563.
Step 4: 2,5-Dioxopentanoate => 2-Oxoglutarate. 2,5-Dioxopentanoate + NADP+ + H2O <=> 2-Oxoglutarate + NADPH + H+ (R00264, EC 1.2.1.26). Catalysed by 2,5-dioxopentanoate dehydrogenase: BDL_3561, BDL_5866.

## Further reactions
- D-Ornithine <=> 5-Amino-2-oxopentanoic acid. D-Ornithine + 2-Oxo acid <=> 5-Amino-2-oxopentanoic acid + D-Amino acid (R02459, EC 2.6.1.21). Catalysed by D-alanine transaminase: BDL_1572.
- D-Arginine <=> 5-Guanidino-2-oxopentanoate. D-Arginine + 2-Oxo acid <=> 5-Guanidino-2-oxopentanoate + D-Amino acid (R02924, EC 2.6.1.21). Catalysed by D-alanine transaminase: BDL_1572.
- L-Alanine <=> D-Alanine (R00401, EC 5.1.1.1). Catalysed by alanine racemase: alr (BDL_3369), alr (BDL_3945).
- D-Alanine <=> Pyruvate. D-Alanine + 2-Oxoglutarate <=> Pyruvate + D-Glutamate (R01148, EC 2.6.1.21). Catalysed by D-alanine transaminase: BDL_1572.
- D-Alanine => D-Alanyl-D-alanine. ATP + 2 D-Alanine <=> ADP + Orthophosphate + D-Alanyl-D-alanine (R01150, EC 6.3.2.4). Catalysed by D-alanine-D-alanine ligase: BDL_2398.
- D-Alanine <=> Pyruvate. D-Amino acid + Pyruvate <=> 2-Oxo acid + D-Alanine (R01344, EC 2.6.1.21). Catalysed by D-alanine transaminase: BDL_1572.
- D-Glutamine => D-Glutamate. D-Glutamine + H2O <=> D-Glutamate + Ammonia (R01579, EC 3.5.1.2). Catalysed by glutaminase: glsA (BDL_3855).
- D-Glutamate => UDP-N-acetylmuramoyl-L-alanyl-D-glutamate. ATP + UDP-N-acetylmuramoyl-L-alanine + D-Glutamate <=> ADP + Orthophosphate + UDP-N-acetylmuramoyl-L-alanyl-D-glutamate (R02783, EC 6.3.2.9). Catalysed by UDP-N-acetylmuramoylalanine--D-glutamate ligase: murD (BDL_2394).
- L-Glutamate <=> D-Glutamate (R00260, EC 5.1.1.3). Catalysed by glutamate racemase: murI (BDL_3610).
- D-Serine <=> Pyruvate. D-Serine <=> Pyruvate + Ammonia (R00221, EC 4.3.1.18). Catalysed by D-serine dehydratase: dsdA (BDL_5579).
- D-Phenylalanine => Phenylpyruvate. D-Phenylalanine + H2O + Quinone <=> Phenylpyruvate + Ammonia + Hydroquinone (R01374, EC 1.4.5.1). Catalysed by D-amino-acid dehydrogenase: BDL_2939, BDL_6045.
- D-Phenylalanine <=> Phenylpyruvate. D-Phenylalanine + 2-Oxoglutarate <=> Phenylpyruvate + D-Glutamate (R01582, EC 2.6.1.21). Catalysed by D-alanine transaminase: BDL_1572.
- D-Cysteine => Pyruvate. D-Cysteine + H2O <=> Hydrogen sulfide + Ammonia + Pyruvate (R01874, EC 4.4.1.15). Catalysed by D-cysteine desulfhydrase: BDL_2830.
- LL-2,6-Diaminoheptanedioate <=> meso-2,6-Diaminoheptanedioate (R02735, EC 5.1.1.7). Catalysed by diaminopimelate epimerase: dapF (BDL_1781).
- meso-2,6-Diaminoheptanedioate => L-Lysine. meso-2,6-Diaminoheptanedioate <=> L-Lysine + CO2 (R00451, EC 4.1.1.20). Catalysed by diaminopimelate decarboxylase: BDL_1494, lysA (BDL_2220), BDL_6203.
- D-Lysine => 6-Amino-2-oxohexanoate. D-Lysine + 2-Oxo acid <=> 6-Amino-2-oxohexanoate + D-Amino acid (R02851, EC 2.6.1.21). Catalysed by D-alanine transaminase: BDL_1572.

## Modules complete in this genome
- Hydroxyproline degradation, trans-4-hydroxy-L-proline => 2-oxoglutarate (M00948)
